Fatty acid biosynthesis in Acinetobacter baumannii (strain AYE)
Subsystem of Path2Models BMID000000141405, a genome-scale metabolic model of Acinetobacter baumannii (strain AYE). It holds 44 reactions and 17 genes.
The model assigns no subsystems; reactions are grouped by the KEGG pathway of their KEGG reaction, so a group may be only a fragment of its pathway. Arrows are two-way because the pipeline did not curate directions.

reaction | equation | compartment | EC | gene rule | PMID
R07765 | H(+) + NADH(2-) + (2E)-Octadecenoyl-[acp] <=> Octadecanoyl-[acyl-carrier protein] + NAD(+) | intracellular | 1.3.1.93 | ABAYE3250 | -
Acyl-[acyl-carrier-protein],hydrogen-donor:oxygen oxidoreductase | Oleoyl-[acyl-carrier protein] + 2 H2O + an oxidized electron acceptor <=> Octadecanoyl-[acyl-carrier protein] + AH2 + dioxygen | intracellular | 1.14.19.2 | ABAYE0602 or ABAYE1343 | -
Hexadecanoyl-[acyl-carrier protein]:malonyl-CoA C-acyltransferase(decarboxylating, oxoacyl- and enoyl-reducing) | H(+) + NADH(2-) + trans-Hexadec-2-enoyl-[acp] <=> NAD(+) + palmitoyl-[acyl-carrier protein] | intracellular | 1.3.1.9, 2.3.1.86 | ABAYE3250 | -
R07762 | CO(2) + 3-Oxostearoyl-[acp] + holo-[acyl-carrier protein] <=> carboxyacetyl-[acyl-carrier protein] + palmitoyl-[acyl-carrier protein] | intracellular | 2.3.1.179, 2.3.1.199, 2.3.1.41 | ABAYE2951 | -
Hexadecanoyl-[acyl-carrier protein:malonyl-CoA C-acyltransferase(decarboxylating, oxoacyl- and enoyl-reducing and thioester-hydrolysing) | H(+) + trans-Hexadec-2-enoyl-[acp] + NADPH <=> NADP(+) + palmitoyl-[acyl-carrier protein] | intracellular | 1.3.1.10, 2.3.1.85 | ABAYE3250 | -
R07763 | H(+) + 3-Oxostearoyl-[acp] + NADPH <=> 3-Hydroxyoctadecanoyl-[acp] + NADP(+) | intracellular | 1.1.1.100 | ABAYE1514 or ABAYE1706 or ABAYE2246 or ABAYE2992 | -
R07764 | H2O + (2E)-Octadecenoyl-[acp] <=> 3-Hydroxyoctadecanoyl-[acp] | intracellular | 4.2.1.134 | ABAYE1586 | -
(3R)-3-Hydroxypalmitoyl-[acyl-carrier-protein]:NADP+ oxidoreductase | H(+) + 3-oxopalmitoyl-[acyl-carrier protein] + NADPH <=> (3R)-3-Hydroxypalmitoyl-[acyl-carrier protein] + NADP(+) | intracellular | 1.1.1.100, 2.3.1.85, 2.3.1.86 | ABAYE1514 or ABAYE1706 or ABAYE2246 or ABAYE2992 | -
(3R)-3-Hydroxypalmitoyl-[acyl-carrier-protein] hydro-lyase | H2O + trans-Hexadec-2-enoyl-[acp] <=> (3R)-3-Hydroxypalmitoyl-[acyl-carrier protein] | intracellular | 2.3.1.85, 2.3.1.86, 4.2.1.59, 4.2.1.61 | ABAYE1586 | -
(3R)-3-Hydroxytetradecanoyl-[acyl-carrier-protein]:NADP+ oxidoreductase | H(+) + 3-Oxotetradecanoyl-[acp] + NADPH <=> (3R)-3-Hydroxytetradecanoyl-[acyl-carrier protein] + NADP(+) | intracellular | 1.1.1.100, 2.3.1.85, 2.3.1.86 | ABAYE1514 or ABAYE1706 or ABAYE2246 or ABAYE2992 | -
(3R)-3-Hydroxypalmitoyl-[acyl-carrier-protein] hydro-lyase | H2O + trans-Tetradec-2-enoyl-[acp] <=> (3R)-3-Hydroxytetradecanoyl-[acyl-carrier protein] | intracellular | 2.3.1.85, 2.3.1.86, 4.2.1.59, 4.2.1.61 | ABAYE1586 | -
(3R)-3-Hydroxydodecanoyl-[acyl-carrier-protein]:NADP+ oxidoreductase | H(+) + 3-Oxododecanoyl-[acp] + NADPH <=> (R)-3-Hydroxydodecanoyl-[acp] + NADP(+) | intracellular | 1.1.1.100, 2.3.1.85, 2.3.1.86 | ABAYE1514 or ABAYE1706 or ABAYE2246 or ABAYE2992 | -
(3R)-3-Hydroxybutanoyl-[acyl-carrier-protein] hydro-lyase | H2O + trans-Dodec-2-enoyl-[acp] <=> (R)-3-Hydroxydodecanoyl-[acp] | intracellular | 2.3.1.85, 2.3.1.86, 4.2.1.58, 4.2.1.59, 4.2.1.60, 4.2.1.61 | ABAYE1586 | -
(3R)-3-Hydroxydecanoyl-[acyl-carrier-protein]:NADP+ oxidoreductase | H(+) + 3-Oxodecanoyl-[acp] + NADPH <=> (3R)-3-Hydroxydecanoyl-[acyl-carrier protein] + NADP(+) | intracellular | 1.1.1.100, 2.3.1.85, 2.3.1.86 | ABAYE1514 or ABAYE1706 or ABAYE2246 or ABAYE2992 | -
(3R)-3-Hydroxybutanoyl-[acyl-carrier-protein] hydro-lyase | H2O + trans-Dec-2-enoyl-[acp] <=> (3R)-3-Hydroxydecanoyl-[acyl-carrier protein] | intracellular | 2.3.1.85, 2.3.1.86, 4.2.1.58, 4.2.1.59, 4.2.1.60, 4.2.1.61 | ABAYE1586 | -
(3R)-3-Hydroxyoctanoyl-[acyl-carrier-protein]:NADP+ oxidoreductase | H(+) + 3-Oxooctanoyl-[acp] + NADPH <=> (3R)-3-Hydroxyoctanoyl-[acyl-carrier protein] + NADP(+) | intracellular | 1.1.1.100, 2.3.1.85, 2.3.1.86 | ABAYE1514 or ABAYE1706 or ABAYE2246 or ABAYE2992 | -
(3R)-3-Hydroxybutanoyl-[acyl-carrier-protein] hydro-lyase | H2O + trans-Oct-2-enoyl-[acp] <=> (3R)-3-Hydroxyoctanoyl-[acyl-carrier protein] | intracellular | 2.3.1.85, 2.3.1.86, 4.2.1.58, 4.2.1.59, 4.2.1.61 | ABAYE1586 | -
(3R)-3-Hydroxyhexanoyl-[acyl-carrier-protein]:NADP+ oxidoreductase | H(+) + 3-Oxohexanoyl-[acp] + NADPH <=> (R)-3-Hydroxyhexanoyl-[acp] + NADP(+) | intracellular | 1.1.1.100, 2.3.1.85, 2.3.1.86 | ABAYE1514 or ABAYE1706 or ABAYE2246 or ABAYE2992 | -
(3R)-3-Hydroxybutanoyl-[acyl-carrier-protein] hydro-lyase | H2O + trans-Hex-2-enoyl-[acp] <=> (R)-3-Hydroxyhexanoyl-[acp] | intracellular | 2.3.1.85, 2.3.1.86, 4.2.1.58, 4.2.1.59 | ABAYE1586 | -
(3R)-3-Hydroxybutanoyl-[acyl-carrier protein]:NADP+ oxidoreductase | H(+) + acetoacetyl-[acyl-carrier protein] + NADPH <=> NADP(+) + (3R)-3-Hydroxybutanoyl-[acyl-carrier protein] | intracellular | 1.1.1.100, 2.3.1.85, 2.3.1.86 | ABAYE1514 or ABAYE1706 or ABAYE2246 or ABAYE2992 | -
(3R)-3-Hydroxybutanoyl-[acyl-carrier-protein] hydro-lyase | H2O + But-2-enoyl-[acyl-carrier protein] <=> (3R)-3-Hydroxybutanoyl-[acyl-carrier protein] | intracellular | 4.2.1.58, 4.2.1.59 | ABAYE1586 | -
Tetradecanoyl-[acyl-carrier protein]:malonyl-CoA C-acyltransferase(decarboxylating, oxoacyl- and enoyl-reducing and thioester-hydrolysing) | H(+) + trans-Tetradec-2-enoyl-[acp] + NADPH <=> NADP(+) + myristoyl-[acyl-carrier protein] | intracellular | 1.3.1.10, 2.3.1.85 | ABAYE3250 | -
Tetradecanoyl-[acyl-carrier protein]:malonyl-[acyl-carrier-protein] C-acyltransferase (decarboxylating) | CO(2) + 3-oxopalmitoyl-[acyl-carrier protein] + holo-[acyl-carrier protein] <=> carboxyacetyl-[acyl-carrier protein] + myristoyl-[acyl-carrier protein] | intracellular | 2.3.1.179, 2.3.1.180, 2.3.1.41, 2.3.1.85, 2.3.1.86 | ABAYE2951 | -
dodecanoyl-[acyl-carrier-protein]:malonyl-[acyl-carrier-protein] C-acyltransferase (decarboxylating) | CO(2) + 3-Oxotetradecanoyl-[acp] + holo-[acyl-carrier protein] <=> carboxyacetyl-[acyl-carrier protein] + a dodecanoyl-[acp] | intracellular | 2.3.1.179, 2.3.1.180, 2.3.1.41, 2.3.1.85, 2.3.1.86 | ABAYE2951 | -
Dodecanoyl-[acyl-carrier protein]:malonyl-CoA C-acyltransferase(decarboxylating, oxoacyl- and enoyl-reducing) | H(+) + NADH(2-) + trans-Dodec-2-enoyl-[acp] <=> a dodecanoyl-[acp] + NAD(+) | intracellular | 1.3.1.9, 2.3.1.86 | ABAYE3250 | -
Dodecanoyl-[acyl-carrier protein]: malonyl-CoA C-acyltransferase(decarboxylating, oxoacyl- and enoyl-reducing and thioester-hydrolysing) | H(+) + trans-Dodec-2-enoyl-[acp] + NADPH <=> NADP(+) + a dodecanoyl-[acp] | intracellular | 1.3.1.10, 2.3.1.85 | ABAYE3250 | -
Dodecanoyl-[acyl-carrier-protein] hydrolase | H2O + a dodecanoyl-[acp] <=> H(+) + laurate + holo-[acyl-carrier protein] | intracellular | 3.1.2.14, 3.1.2.21 | - | -
Decanoyl-[acyl-carrier protein]:malonyl-[acyl-carrier-protein] C-acyltransferase (decarboxylating) | CO(2) + 3-Oxododecanoyl-[acp] + holo-[acyl-carrier protein] <=> decanoyl-[acyl-carrier protein] + carboxyacetyl-[acyl-carrier protein] | intracellular | 2.3.1.179, 2.3.1.180, 2.3.1.41, 2.3.1.85, 2.3.1.86 | ABAYE2951 | -
Decanoyl-[acyl-carrier protein]:malonyl-CoA C-acyltransferase(decarboxylating, oxoacyl- and enoyl-reducing) | H(+) + NADH(2-) + trans-Dec-2-enoyl-[acp] <=> decanoyl-[acyl-carrier protein] + NAD(+) | intracellular | 1.3.1.9, 2.3.1.86 | ABAYE3250 | -
Decanoyl-[acyl-carrier protein]:malonyl-CoA C-acyltransferase(decarboxylating, oxoacyl- and enoyl-reducing and thioester-hydrolysing) | H(+) + trans-Dec-2-enoyl-[acp] + NADPH <=> decanoyl-[acyl-carrier protein] + NADP(+) | intracellular | 1.3.1.10, 2.3.1.85 | ABAYE3250 | -
Octanoyl-[acyl-carrier protein]:malonyl-CoA C-acyltransferase(decarboxylating, oxoacyl- and enoyl-reducing and thioester-hydrolysing) | H(+) + trans-Oct-2-enoyl-[acp] + NADPH <=> NADP(+) + octanoyl-[acyl-carrier protein] | intracellular | 1.3.1.10, 2.3.1.85 | ABAYE3250 | -
Hexanoyl-[acyl-carrier protein]:oxoacyl- and enoyl-reducing and thioester-hydrolysing) | H(+) + trans-Hex-2-enoyl-[acp] + NADPH <=> Hexanoyl-[acp] + NADP(+) | intracellular | 1.3.1.10, 2.3.1.85 | ABAYE3250 | -
hexanoyl-[acyl-carrier protein]:malonyl-[acyl-carrier-protein] C-acyltransferase (decarboxylating) | CO(2) + 3-Oxooctanoyl-[acp] + holo-[acyl-carrier protein] <=> carboxyacetyl-[acyl-carrier protein] + Hexanoyl-[acp] | intracellular | 2.3.1.179, 2.3.1.180, 2.3.1.41, 2.3.1.85, 2.3.1.86 | ABAYE2951 | -
Hexanoyl-[acyl-carrier protein]:malonyl-CoA C-acyltransferase(decarboxylating, oxoacyl- and enoyl-reducing) | H(+) + NADH(2-) + trans-Hex-2-enoyl-[acp] <=> Hexanoyl-[acp] + NAD(+) | intracellular | 1.3.1.9, 2.3.1.86 | ABAYE3250 | -
Tetradecanoyl-[acyl-carrier protein]:malonyl-CoA C-acyltransferase(decarboxylating, oxoacyl- and enoyl-reducing) | H(+) + NADH(2-) + trans-Tetradec-2-enoyl-[acp] <=> myristoyl-[acyl-carrier protein] + NAD(+) | intracellular | 1.3.1.9, 2.3.1.86 | ABAYE3250 | -
Octanoyl-[acyl-carrier protein]:malonyl-CoA C-acyltransferase(decarboxylating, oxoacyl- and enoyl-reducing) | H(+) + NADH(2-) + trans-Oct-2-enoyl-[acp] <=> NAD(+) + octanoyl-[acyl-carrier protein] | intracellular | 1.3.1.9, 2.3.1.86 | ABAYE3250 | -
Butyryl-[acyl-carrier protein]:malonyl-CoA C-acyltransferase(decarboxylating, oxoacyl- and enoyl-reducing) | H(+) + NADH(2-) + But-2-enoyl-[acyl-carrier protein] <=> Butyryl-[acp] + NAD(+) | intracellular | 1.3.1.9, 2.3.1.86 | ABAYE3250 | -
butyryl-[acyl-carrier protein]:malonyl-[acyl-carrier-protein] C-acyltransferase (decarboxylating) | CO(2) + 3-Oxohexanoyl-[acp] + holo-[acyl-carrier protein] <=> carboxyacetyl-[acyl-carrier protein] + Butyryl-[acp] | intracellular | 2.3.1.179, 2.3.1.180, 2.3.1.41, 2.3.1.85, 2.3.1.86 | ABAYE2951 | -
Butyryl-[acyl-carrier protein]:malonyl-CoA C-acyltransferase(decarboxylating, oxoacyl- and enoyl-reducing and thioester-hydrolysing) | H(+) + But-2-enoyl-[acyl-carrier protein] + NADPH <=> Butyryl-[acp] + NADP(+) | intracellular | 1.3.1.10 | ABAYE3250 | -
Octanoyl-[acyl-carrier protein]:malonyl-[acyl-carrier-protein] C-acyltransferase (decarboxylating) | CO(2) + 3-Oxodecanoyl-[acp] + holo-[acyl-carrier protein] <=> carboxyacetyl-[acyl-carrier protein] + octanoyl-[acyl-carrier protein] | intracellular | 2.3.1.179, 2.3.1.180, 2.3.1.41, 2.3.1.85, 2.3.1.86 | ABAYE2951 | -
Malonyl-CoA:[acyl-carrier-protein] S-malonyltransferase | CoA + carboxyacetyl-[acyl-carrier protein] <=> malonyl-CoA(5-) + holo-[acyl-carrier protein] | intracellular | 2.3.1.0, 2.3.1.39, 2.3.1.85, 2.3.1.86 | ABAYE2993 or ABAYE2227 | -
Acyl-[acyl-carrier-protein]:malonyl-[acyl-carrier-protein] C-acyltransferase (decarboxylating) | acetyl-[acyl-carrier protein] + carboxyacetyl-[acyl-carrier protein] <=> acetoacetyl-[acyl-carrier protein] + CO(2) + holo-[acyl-carrier protein] | intracellular | 2.3.1.179, 2.3.1.180, 2.3.1.41, 2.3.1.85, 2.3.1.86 | ABAYE2951 | -
Acetyl-CoA:carbon-dioxide ligase (ADP-forming) | H(+) + malonyl-CoA(5-) + ADP + phosphate <=> acetyl-CoA(4-) + ATP + bicarbonate | intracellular | 6.4.1.2 | ABAYE0614 or ABAYE1537 or ABAYE1538 or ABAYE3153 or ABAYE2438 | -
Palmitate:CoA ligase (AMP-forming) | diphosphate(3-) + AMP + palmitoyl-CoA <=> palmitate + CoA + ATP | intracellular | 6.2.1.12, 6.2.1.3 | ABAYE3678 | -

Genes: ABAYE3250, ABAYE1586, ABAYE1514, ABAYE1706, ABAYE2246, ABAYE2992, ABAYE2951, ABAYE2993, ABAYE2227, ABAYE3678, ABAYE0614, ABAYE1537, ABAYE1538, ABAYE3153, ABAYE2438, ABAYE0602, ABAYE1343